Metabolic pathways - Ceratosolen solmsi marchali (fig wasp) (part 3 of 8)
KEGG pathway csol01100
Organism: Ceratosolen solmsi marchali (fig wasp) (Eukaryotes > Animals > Insects > Hymenoptera)
Projected from a reference pathway through KEGG orthologs, so not all of it need apply to this organism.

Methionine degradation (module M00035, complete in this genome)
(3) S-Adenosyl-L-homocysteine <=> L-Homocysteine. S-Adenosyl-L-homocysteine + H2O <=> Adenosine + L-Homocysteine (R00192, EC 3.13.2.1). Catalysed by adenosylhomocysteinase: Ahcy (105363181), 105366473.
(4) L-Serine + L-Homocysteine <=> L-Cystathionine. L-Serine + L-Homocysteine <=> L-Cystathionine + H2O (R01290, EC 4.2.1.22). Catalysed by cystathionine beta-synthase: Cbs (105367239).

Adenine ribonucleotide biosynthesis, IMP => ADP,ATP (module M00049, complete in this genome)
(1) IMP <=> N6-(1,2-Dicarboxyethyl)-AMP. GTP + IMP + L-Aspartate <=> GDP + Orthophosphate + N6-(1,2-Dicarboxyethyl)-AMP (R01135, EC 6.3.4.4). Catalysed by adenylosuccinate synthase: 105362696, Adss (105364675).
(2) N6-(1,2-Dicarboxyethyl)-AMP <=> AMP. N6-(1,2-Dicarboxyethyl)-AMP <=> Fumarate + AMP (R01083, EC 4.3.2.2). Catalysed by adenylosuccinate lyase: Adsl.
(3) AMP => ADP. ATP + AMP <=> 2 ADP (R00127, EC 2.7.4.3). Catalysed by adenylate kinase: Ak1 (105366398), Ak2 (105366804); adenylate kinase: Ak6 (105359423). Alternatively: Nucleoside triphosphate + AMP <=> NDP + ADP (R00333, EC 2.7.4.10). Catalysed by nucleoside-triphosphate--adenylate kinase: Ak3 (105367760).
(4) ADP <=> ATP. ATP + NDP <=> ADP + Nucleoside triphosphate (R00331, EC 2.7.4.6). Catalysed by nucleoside-diphosphate kinase: awd, nmdyn-D7, 105368696.

Inositol phosphate metabolism, PI=> PIP2 => Ins(1,4,5)P3 => Ins(1,3,4,5)P4 (module M00130, complete in this genome)
(1) 1-Phosphatidyl-D-myo-inositol <=> 1-Phosphatidyl-1D-myo-inositol 4-phosphate. ATP + 1-Phosphatidyl-D-myo-inositol <=> ADP + 1-Phosphatidyl-1D-myo-inositol 4-phosphate (R03361, EC 2.7.1.67). Catalysed by phosphatidylinositol 4-kinase A: 105365867; phosphatidylinositol 4-kinase type 2: 105361760; phosphatidylinositol 4-kinase B: fwd (105366875).
(2) 1-Phosphatidyl-1D-myo-inositol 4-phosphate <=> 1-Phosphatidyl-D-myo-inositol 4,5-bisphosphate. ATP + 1-Phosphatidyl-1D-myo-inositol 4-phosphate <=> ADP + 1-Phosphatidyl-D-myo-inositol 4,5-bisphosphate (R03469, EC 2.7.1.68). Catalysed by 1-phosphatidylinositol-4-phosphate 5-kinase: PIP5K59B (105361599).
(3) 1-Phosphatidyl-D-myo-inositol 4,5-bisphosphate <=> D-myo-Inositol 1,4,5-trisphosphate. 1-Phosphatidyl-D-myo-inositol 4,5-bisphosphate + H2O <=> D-myo-Inositol 1,4,5-trisphosphate + 1,2-Diacyl-sn-glycerol (R03435, EC 3.1.4.11). Catalysed by phosphatidylinositol phospholipase C, gamma-1: sl (105368048); phosphatidylinositol phospholipase C, beta: 105359615, Plc21C (105364771), 105365614; phosphatidylinositol phospholipase C, epsilon: 105361155.
(4) D-myo-Inositol 1,4,5-trisphosphate <=> 1D-myo-Inositol 1,3,4,5-tetrakisphosphate. ATP + D-myo-Inositol 1,4,5-trisphosphate <=> ADP + 1D-myo-Inositol 1,3,4,5-tetrakisphosphate (R03433, EC 2.7.1.127). Catalysed by 1D-myo-inositol-triphosphate 3-kinase: IP3K2 (105367777), IP3K1 (105368628).

Glycosaminoglycan biosynthesis, linkage tetrasaccharide (module M00057, complete in this genome)
(1) [Protein]-L-serine <=> (Xyl)1 (Ser)1. UDP-D-xylose + [Protein]-L-serine <=> UDP + G00154 (R05925, EC 2.4.2.26). Catalysed by protein xylosyltransferase: oxt (105367904).
(2) (Xyl)1 (Ser)1 <=> (Gal)1 (Xyl)1 (Ser)1. UDP-D-galactose + G00154 <=> UDP + G00155 (R05926, EC 2.4.1.133). Catalysed by xylosylprotein 4-beta-galactosyltransferase: beta4GalT7 (105366360).
(3) (Gal)1 (Xyl)1 (Ser)1 <=> (Gal)2 (Xyl)1 (Ser)1. UDP-D-galactose + G00155 <=> UDP + G00156 (R05927, EC 2.4.1.134). Catalysed by galactosylxylosylprotein 3-beta-galactosyltransferase: beta3GalTII (105359846).
(4) (Gal)2 (Xyl)1 (Ser)1 <=> (Gal)2 (GlcA)1 (Xyl)1 (Ser)1. UDP-D-glucuronate + G00156 <=> UDP + G00157 (R05928, EC 2.4.1.135). Catalysed by galactosylgalactosylxylosylprotein 3-beta-glucuronosyltransferase 3: GlcAT-I (105363217).

Glycine cleavage system (module M00621, complete in this genome)
(1) Glycine + Lipoylprotein <=> [Protein]-S8-aminomethyldihydrolipoyllysine + CO2 (R03425, EC 1.4.4.2). Catalysed by glycine cleavage system P protein (glycine dehydrogenase): 105365012.
(2) [Protein]-S8-aminomethyldihydrolipoyllysine + Tetrahydrofolate <=> Dihydrolipoylprotein + 5,10-Methylenetetrahydrofolate + Ammonia (R04125, EC 2.1.2.10). Catalysed by glycine cleavage system T protein (aminomethyltransferase): 105360211.
(3) Dihydrolipoylprotein <=> Lipoylprotein. Dihydrolipoylprotein + NAD+ <=> Lipoylprotein + NADH + H+ (R03815, EC 1.8.1.4). Catalysed by dihydrolipoyl dehydrogenase: 105360604.
(4) From the substrate of step 2: Glycine + Tetrahydrofolate <=> Ammonia + 5,10-Methylenetetrahydrofolate. Glycine + Tetrahydrofolate + NAD+ <=> 5,10-Methylenetetrahydrofolate + Ammonia + CO2 + NADH + H+ (R01221, EC 1.4.1.27). Catalysed by glycine cleavage system P protein (glycine dehydrogenase): 105365012; dihydrolipoyl dehydrogenase: 105360604; glycine cleavage system T protein (aminomethyltransferase): 105360211; glycine cleavage system H protein: ppl (105366848).

Galactose degradation, Leloir pathway, galactose => alpha-D-glucose-1P (module M00632, complete in this genome)
(1) D-Galactose <=> alpha-D-Galactose (R10619, EC 5.1.3.3). Catalysed by aldose 1-epimerase: 105361689, 105368355.
(2) alpha-D-Galactose <=> alpha-D-Galactose 1-phosphate. ATP + alpha-D-Galactose <=> ADP + alpha-D-Galactose 1-phosphate (R01092, EC 2.7.1.6). Catalysed by galactokinase: 105366693.
(3) alpha-D-Galactose 1-phosphate + UDP-glucose <=> UDP-alpha-D-galactose + D-Glucose 1-phosphate. UDP-glucose + alpha-D-Galactose 1-phosphate <=> D-Glucose 1-phosphate + UDP-alpha-D-galactose (R00955, EC 2.7.7.12). Catalysed by UDPglucose--hexose-1-phosphate uridylyltransferase: Galt (105359227).
(4) UDP-alpha-D-galactose <=> UDP-glucose. UDP-glucose <=> UDP-alpha-D-galactose (R00291, EC 5.1.3.2). Catalysed by UDP-glucose 4-epimerase: Gale (105361111), 105364223.

Fatty acid biosynthesis, initiation (module M00082, complete in this genome)
(1) Acetyl-CoA <=> Malonyl-CoA. ATP + Acetyl-CoA + HCO3- <=> ADP + Orthophosphate + Malonyl-CoA (R00742, EC 6.4.1.2). Catalysed by acetyl-CoA carboxylase / biotin carboxylase 1: ACC (105363144).
(2) Malonyl-CoA <=> Malonyl-[acyl-carrier protein]. Malonyl-CoA + Acyl-carrier protein <=> CoA + Malonyl-[acyl-carrier protein] (R01626, EC 2.3.1.39, 2.3.1.85). Catalysed by [acyl-carrier-protein] S-malonyltransferase: beg (105361606); fatty acid synthase, animal type: 105361728, FASN1, 105366359, 105366362.
(3) From the substrate of step 1: Acetyl-CoA <=> Acetyl-[acyl-carrier protein]. Acetyl-CoA + Acyl-carrier protein <=> CoA + Acetyl-[acyl-carrier protein] (R01624, EC 2.3.1.85). Catalysed by fatty acid synthase, animal type: 105361728, FASN1, 105366359, 105366362.
(4) Acetyl-[acyl-carrier protein] + Malonyl-[acyl-carrier protein] <=> Acetoacetyl-[acp]. Reaction R04355 (105361728, FASN1, 105366359, 105366362, 105366504), as in step 1 of module M00083.

Triacylglycerol biosynthesis (module M00089, complete in this genome)
(1) sn-Glycerol 3-phosphate <=> 1-Acyl-sn-glycerol 3-phosphate. sn-Glycerol 3-phosphate + Acyl-CoA <=> 1-Acyl-sn-glycerol 3-phosphate + CoA (R00851, EC 2.3.1.15). Catalysed by glycerol-3-phosphate O-acyltransferase 1/2: mino (105367995); glycerol-3-phosphate O-acyltransferase 3/4: Gpat4 (105361335).
(2) 1-Acyl-sn-glycerol 3-phosphate <=> Phosphatidate. Phosphatidate + CoA <=> 1-Acyl-sn-glycerol 3-phosphate + Acyl-CoA (R02241, EC 2.3.1.51). Catalysed by lysophosphatidate acyltransferase: Agpat1 (105368793); lysocardiolipin and lysophospholipid acyltransferase: 105364757; lysophospholipid acyltransferase 1/2: oys (105362637); lysophosphatidic acid acyltransferase / lysophosphatidylinositol acyltransferase: 105362960.
(3) Phosphatidate <=> 1,2-Diacyl-sn-glycerol. Phosphatidate + H2O <=> 1,2-Diacyl-sn-glycerol + Orthophosphate (R02239, EC 3.1.3.4). Catalysed by phospholipid phosphatase: 105359059, wun (105362362); phosphatidate phosphatase LPIN: Lpin (105363134).
(4) 1,2-Diacyl-sn-glycerol <=> Triacylglycerol. Triacylglycerol + CoA <=> 1,2-Diacyl-sn-glycerol + Acyl-CoA (R02251, EC 2.3.1.20). Catalysed by diacylglycerol O-acyltransferase 1: 105364922.

UDP-GlcNAc biosynthesis, eukaryotes, Fru-6P => UDP-GlcNAc (module M00892, complete in this genome)
(1) D-Fructose 6-phosphate <=> D-Glucosamine 6-phosphate. L-Glutamine + D-Fructose 6-phosphate <=> L-Glutamate + D-Glucosamine 6-phosphate (R00768, EC 2.6.1.16). Catalysed by glutamine---fructose-6-phosphate transaminase (isomerizing): Gfat2 (105364036).
(2) D-Glucosamine 6-phosphate <=> N-Acetyl-D-glucosamine 6-phosphate. Acetyl-CoA + D-Glucosamine 6-phosphate <=> CoA + N-Acetyl-D-glucosamine 6-phosphate (R02058, EC 2.3.1.4). Catalysed by glucosamine-phosphate N-acetyltransferase: Gnpnat (105364825).
(3) N-Acetyl-D-glucosamine 6-phosphate <=> N-Acetyl-alpha-D-glucosamine 1-phosphate (R08193, EC 5.4.2.3). Catalysed by phosphoacetylglucosamine mutase: nst (105364836).
(4) N-Acetyl-alpha-D-glucosamine 1-phosphate <=> UDP-N-acetyl-alpha-D-glucosamine. UTP + N-Acetyl-alpha-D-glucosamine 1-phosphate <=> Diphosphate + UDP-N-acetyl-alpha-D-glucosamine (R00416, EC 2.7.7.23). Catalysed by UDP-N-acetylglucosamine/UDP-N-acetylgalactosamine diphosphorylase: mmy (105360933).

Proline metabolism (module M00972, complete in this genome)
(1) L-Ornithine <=> L-Glutamate 5-semialdehyde. L-Ornithine + 2-Oxoglutarate <=> L-Glutamate 5-semialdehyde + L-Glutamate (R00667, EC 2.6.1.13). Catalysed by ornithine--oxo-acid transaminase: 105361822, 105361823.
(2) L-Glutamate 5-semialdehyde <=> (S)-1-Pyrroline-5-carboxylate. L-Glutamate 5-semialdehyde <=> (S)-1-Pyrroline-5-carboxylate + H2O (R03314). Non-enzymatic.
(3) (S)-1-Pyrroline-5-carboxylate <=> L-Proline. L-Proline + NAD+ <=> (S)-1-Pyrroline-5-carboxylate + NADH + H+ (R01248, EC 1.5.1.2). Catalysed by pyrroline-5-carboxylate reductase: 105363767, P5cr (105364006). Alternatively: L-Proline + NADP+ <=> (S)-1-Pyrroline-5-carboxylate + NADPH + H+ (R01251, EC 1.5.1.2). Catalysed by pyrroline-5-carboxylate reductase: 105363767, P5cr.
(4) L-Proline <=> (S)-1-Pyrroline-5-carboxylate. L-Proline + Quinone <=> (S)-1-Pyrroline-5-carboxylate + Hydroquinone (R01253, EC 1.5.5.2). Catalysed by proline dehydrogenase: slgA (105361978).

Serine biosynthesis, glycerate-3P => serine (module M00020, complete in this genome)
(1) 3-Phospho-D-glycerate <=> 3-Phosphonooxypyruvate. 3-Phospho-D-glycerate + NAD+ <=> 3-Phosphonooxypyruvate + NADH + H+ (R01513, EC 1.1.1.95). Catalysed by D-3-phosphoglycerate dehydrogenase / 2-oxoglutarate reductase: 105359126.
(2) 3-Phosphonooxypyruvate <=> O-Phospho-L-serine. O-Phospho-L-serine + 2-Oxoglutarate <=> 3-Phosphonooxypyruvate + L-Glutamate (R04173, EC 2.6.1.52). Catalysed by phosphoserine aminotransferase: 105360973.
(3) O-Phospho-L-serine <=> L-Serine. O-Phospho-L-serine + H2O <=> L-Serine + Orthophosphate (R00582, EC 3.1.3.3). Catalysed by phosphoserine phosphatase: aay (105359892).

GABA (gamma-Aminobutyrate) shunt (module M00027, complete in this genome)
(1) L-Glutamate <=> 4-Aminobutanoate. L-Glutamate <=> 4-Aminobutanoate + CO2 (R00261, EC 4.1.1.15). Catalysed by glutamate decarboxylase: 105359578.
(2) 4-Aminobutanoate <=> Succinate semialdehyde. 4-Aminobutanoate + 2-Oxoglutarate <=> Succinate semialdehyde + L-Glutamate (R01648, EC 2.6.1.19). Catalysed by 4-aminobutyrate aminotransferase / (S)-3-amino-2-methylpropionate transaminase: Gabat (105366865).
(3) Succinate semialdehyde <=> Succinate. Succinate semialdehyde + NAD+ + H2O <=> Succinate + NADH + H+ (R00713, EC 1.2.1.24). Catalysed by succinate-semialdehyde dehydrogenase: Ssadh (105360497).

C10-C20 isoprenoid biosynthesis, non-plant eukaryotes (module M00367, complete in this genome)
(1) Dimethylallyl diphosphate + Isopentenyl diphosphate <=> Geranyl diphosphate. Dimethylallyl diphosphate + Isopentenyl diphosphate <=> Diphosphate + Geranyl diphosphate (R01658, EC 2.5.1.1). Catalysed by farnesyl diphosphate synthase: 105365356; geranylgeranyl diphosphate synthase, type III: qm (105368212).
(2) Geranyl diphosphate + Isopentenyl diphosphate <=> trans,trans-Farnesyl diphosphate. Geranyl diphosphate + Isopentenyl diphosphate <=> Diphosphate + trans,trans-Farnesyl diphosphate (R02003, EC 2.5.1.10). Catalysed by farnesyl diphosphate synthase: 105365356; geranylgeranyl diphosphate synthase, type III: qm.
(3) trans,trans-Farnesyl diphosphate + Isopentenyl diphosphate <=> Geranylgeranyl diphosphate. trans,trans-Farnesyl diphosphate + Isopentenyl diphosphate <=> Diphosphate + Geranylgeranyl diphosphate (R02061, EC 2.5.1.29). Catalysed by geranylgeranyl diphosphate synthase, type III: qm.

Glycosaminoglycan biosynthesis, chondroitin sulfate backbone (module M00058, complete in this genome)
(1) (Gal)2 (GlcA)1 (Xyl)1 (Ser)1 <=> (Gal)2 (GalNAc)1 (GlcA)1 (Xyl)1 (Ser)1. UDP-N-acetyl-D-galactosamine + G00157 <=> UDP + G00158 (R05929, EC 2.4.1.174). Catalysed by chondroitin sulfate N-acetylgalactosaminyltransferase 1/2: 105364133.
(2) (Gal)2 (GalNAc)1 (GlcA)1 (Xyl)1 (Ser)1 <=> (Gal)2 (GalNAc)1 (GlcA)2 (Xyl)1 (Ser)1. UDP-D-glucuronate + G00158 <=> UDP + G00159 (R05931, EC 2.4.1.226). Catalysed by chondroitin polymerizing factor: Chpf (105359640); chondroitin sulfate synthase: Chsy (105365255).
(3) (Gal)2 (GalNAc)1 (GlcA)2 (Xyl)1 (Ser)1 <=> (Gal)2 (GalNAc)2 (GlcA)2 (Xyl)1 (Ser)1. UDP-N-acetyl-D-galactosamine + G00159 <=> UDP + G00160 (R05932, EC 2.4.1.175). Catalysed by chondroitin polymerizing factor: Chpf; chondroitin sulfate synthase: Chsy.

Glycosaminoglycan biosynthesis, heparan sulfate backbone (module M00059, complete in this genome)
(1) (Gal)2 (GlcA)1 (Xyl)1 (Ser)1 <=> (Gal)2 (GlcA)1 (GlcNAc)1 (Xyl)1 (Ser)1. UDP-N-acetyl-D-glucosamine + G00157 <=> UDP + G00162 (R05930, EC 2.4.1.223). Catalysed by alpha-1,4-N-acetylglucosaminyltransferase EXTL3: 105365204.
(2) (Gal)2 (GlcA)1 (GlcNAc)1 (Xyl)1 (Ser)1 <=> (Gal)2 (GlcA)2 (GlcNAc)1 (Xyl)1 (Ser)1. UDP-D-glucuronate + G00162 <=> UDP + G00163 (R05935, EC 2.4.1.225). Catalysed by glucuronyl/N-acetylglucosaminyl transferase EXT1: ttv (105364815); glucuronyl/N-acetylglucosaminyl transferase EXT2: sotv (105366129).
(3) (Gal)2 (GlcA)2 (GlcNAc)1 (Xyl)1 (Ser)1 <=> (Gal)2 (GlcA)2 (GlcNAc)2 (Xyl)1 (Ser)1. UDP-N-acetyl-D-glucosamine + G00163 <=> UDP + G00164 (R05936, EC 2.4.1.224). Catalysed by alpha-1,4-N-acetylglucosaminyltransferase EXTL3: 105365204.

Proline biosynthesis, glutamate => proline (module M00015, complete in this genome)
(1) L-Glutamate <=> L-Glutamyl 5-phosphate. ATP + L-Glutamate <=> ADP + L-Glutamyl 5-phosphate (R00239, EC 2.7.2.11). Catalysed by delta-1-pyrroline-5-carboxylate synthetase: P5CS (105359176).
(2) L-Glutamyl 5-phosphate <=> L-Glutamate 5-semialdehyde. L-Glutamate 5-semialdehyde + Orthophosphate + NADP+ <=> L-Glutamyl 5-phosphate + NADPH + H+ (R03313, EC 1.2.1.41). Catalysed by delta-1-pyrroline-5-carboxylate synthetase: P5CS.
(3) L-Glutamate 5-semialdehyde <=> (S)-1-Pyrroline-5-carboxylate. L-Glutamate 5-semialdehyde <=> (S)-1-Pyrroline-5-carboxylate + H2O (R03314). Non-enzymatic.
(4) (S)-1-Pyrroline-5-carboxylate <=> L-Proline. Reaction R01251 (105363767, P5cr), as in step 3 of module M00972.

Acylglycerol degradation (module M00098, complete in this genome)
(1) Triacylglycerol <=> 1,2-Diacyl-sn-glycerol. Triacylglycerol + H2O <=> 1,2-Diacyl-sn-glycerol + Fatty acid (R02250, EC 3.1.1.3). Catalysed by bile salt-stimulated lipase: 105359729; pancreatic triacylglycerol lipase: 105360616, 105364122, 105364166; patatin-like phospholipase domain-containing protein 2: bmm (105365411).
(2) 1,2-Diacyl-sn-glycerol <=> 1-Acylglycerol. 1,2-Diacyl-sn-glycerol + H2O <=> 1-Acylglycerol + Fatty acid (R02687, EC 3.1.1.3). Catalysed by bile salt-stimulated lipase: 105359729; pancreatic triacylglycerol lipase: 105360616, 105364122, 105364166; patatin-like phospholipase domain-containing protein 2: bmm.
(3) 1-Acylglycerol <=> Glycerol. 1-Acylglycerol + H2O <=> Glycerol + Fatty acid (R01351, EC 3.1.1.23). Catalysed by abhydrolase domain-containing protein 16A: 105360161.

UDP-Glc biosynthesis, Glc => UDP-Glc (module M00549, complete in this genome)
(1) alpha-D-Glucose <=> alpha-D-Glucose 6-phosphate. ATP + alpha-D-Glucose <=> ADP + alpha-D-Glucose 6-phosphate (R01786, EC 2.7.1.1). Catalysed by hexokinase: Hex-A (105368881).
(2) alpha-D-Glucose 6-phosphate <=> D-Glucose 1-phosphate. D-Glucose 1-phosphate <=> alpha-D-Glucose 6-phosphate (R00959, EC 5.4.2.2). Catalysed by phosphoglucomutase: Pgm1 (105362302); phosphoglucomutase / phosphopentomutase: Pgm2a (105366033).
(3) D-Glucose 1-phosphate <=> UDP-glucose. UTP + D-Glucose 1-phosphate <=> Diphosphate + UDP-glucose (R00289, EC 2.7.7.9). Catalysed by UTP--glucose-1-phosphate uridylyltransferase: UGP (105368191).

Phosphatidylcholine (PC) biosynthesis, choline => PC (module M00090, complete in this genome)
(1) Choline <=> Choline phosphate. ATP + Choline <=> ADP + Choline phosphate (R01021, EC 2.7.1.32). Catalysed by choline/ethanolamine kinase: 105360625.
(2) Choline phosphate <=> CDP-choline. CTP + Choline phosphate <=> Diphosphate + CDP-choline (R01890, EC 2.7.7.15). Catalysed by choline-phosphate cytidylyltransferase: 105364350.
(3) CDP-choline <=> Phosphatidylcholine. CDP-choline + 1,2-Diacyl-sn-glycerol <=> CMP + Phosphatidylcholine (R01321, EC 2.7.8.2). Catalysed by choline/ethanolamine phosphotransferase: bbc (105362583).

Phosphatidylethanolamine (PE) biosynthesis, ethanolamine => PE (module M00092, complete in this genome)
(1) Ethanolamine <=> Ethanolamine phosphate. ATP + Ethanolamine <=> ADP + Ethanolamine phosphate (R01468, EC 2.7.1.82). Catalysed by ethanolamine kinase: eas (105365097); choline/ethanolamine kinase: 105360625.
(2) Ethanolamine phosphate <=> CDP-ethanolamine. CTP + Ethanolamine phosphate <=> Diphosphate + CDP-ethanolamine (R02038, EC 2.7.7.14). Catalysed by ethanolamine-phosphate cytidylyltransferase: Pect (105366950).
(3) CDP-ethanolamine <=> Phosphatidylethanolamine. CDP-ethanolamine + 1,2-Diacyl-sn-glycerol <=> CMP + Phosphatidylethanolamine (R02057, EC 2.7.8.1). Catalysed by ethanolaminephosphotransferase: 105363969; choline/ethanolamine phosphotransferase: bbc.

Glycogen biosynthesis, glucose-1P => glycogen/starch (module M00854, complete in this genome)
(1) D-Glucose 1-phosphate <=> UDP-glucose. Reaction R00289 (UGP), as in step 3 of module M00549.
(2) UDP-glucose <=> Amylose. UDP-glucose + Amylose <=> UDP + Amylose (R00292, EC 2.4.1.11). Catalysed by glycogen synthase: GlyS (105360736); glycogenin: Gyg (105368199).
(3) From the substrate of step 1: D-Glucose 1-phosphate <=> ADP-glucose. Reaction R00948. No gene is listed for this step.
(4) ADP-glucose <=> Amylose. Reaction R02421. No gene is listed for this step.
(5) Amylose <=> Starch (R02110, EC 2.4.1.18). Catalysed by 1,4-alpha-glucan branching enzyme: 105365172.

Lipoic acid biosynthesis, animals and bacteria, octanoyl-ACP => dihydrolipoyl-H => dihydrolipoyl-E2 (module M00883, complete in this genome)
(1) Octanoyl-[acp] <=> [Glycine cleavage system H]-N6-octanoyl-L-lysine. Octanoyl-[acp] + Glycine cleavage system H <=> [Glycine cleavage system H]-N6-octanoyl-L-lysine + Acyl-carrier protein (R12428, EC 2.3.1.181). Catalysed by lipoyl(octanoyl) transferase 2: Lipt2 (105366417).
(2) [Glycine cleavage system H]-N6-octanoyl-L-lysine <=> Dihydrolipoylprotein. [Glycine cleavage system H]-N6-octanoyl-L-lysine + [Fe-S] cluster scaffold protein carrying a [4Fe-4S]2+ cluster + 2 S-Adenosyl-L-methionine + 2 Reduced [2Fe-2S] ferredoxin + 8 H+ <=> Dihydrolipoylprotein + [Fe-S] cluster scaffold protein + 2 Hydrogen sulfide + 4 Fe2+ + 2 L-Methionine + 2 5'-Deoxyadenosine + 2 Oxidized [2Fe-2S] ferredoxin (R12424, EC 2.8.1.8). Catalysed by lipoyl synthase: Las (105362728).
(3) Dihydrolipoylprotein <=> Enzyme N6-(dihydrolipoyl)lysine. Dihydrolipoylprotein + Lipoyl-carrier protein E2 <=> Glycine cleavage system H + Enzyme N6-(dihydrolipoyl)lysine (R12432, EC 2.3.1.204). Catalysed by lipoyltransferase 1: 105364974, Lipt1 (105368593).

Molting hormone biosynthesis, insects, 2,22,25-trideoxyecdysone => ecdysone => 20-hydroxyecdysone (module M01013, complete in this genome)
(1) 2,22,25-Trideoxyecdysone <=> 2,22-Dideoxyecdysone (R08133, EC 1.14.-.-). Catalysed by ecdysteroid 25-hydroxylase: phtm (105363522).
(2) 2,22-Dideoxyecdysone <=> 2-Deoxyecdysone. 2,22-Dideoxyecdysone + Oxygen + 2 Reduced adrenal ferredoxin + 2 H+ <=> 2-Deoxyecdysone + 2 Oxidized adrenal ferredoxin + H2O (R08134, EC 1.14.15.44). Catalysed by 3-dehydro-2,22-dideoxyecdysone 22-hydroxylase: dib (105363957).
(3) 2-Deoxyecdysone <=> Ecdysone (R08135, EC 1.14.-.-). Catalysed by ecdysteroid 2-hydroxylase: sad (105368932).
(4) Ecdysone <=> 20-Hydroxyecdysone. Ecdysone + Reduced acceptor + Oxygen <=> 20-Hydroxyecdysone + Acceptor + H2O (R02374, EC 1.14.99.22). Catalysed by ecdysone 20-monooxygenase: shd (105367236).

GDP-Man biosynthesis, Man => GDP-Man (module M01015, complete in this genome)
(1) D-Mannose <=> D-Mannose 6-phosphate. ATP + D-Mannose <=> ADP + D-Mannose 6-phosphate (R01326, EC 2.7.1.1). Catalysed by hexokinase: Hex-A.
(2) D-Mannose 6-phosphate <=> D-Mannose 1-phosphate (R01818, EC 5.4.2.8). Catalysed by phosphomannomutase: Pmm2 (105362364).
(3) D-Mannose 1-phosphate <=> GDP-mannose. GTP + D-Mannose 1-phosphate <=> Diphosphate + GDP-mannose (R00885, EC 2.7.7.13). Catalysed by mannose-1-phosphate guanylyltransferase: Gmppa (105363965), Gmppb (105368278).

Polyamine biosynthesis, arginine => ornithine => putrescine (module M00134, complete in this genome)
(1) L-Arginine <=> L-Ornithine. L-Arginine + H2O <=> L-Ornithine + Urea (R00551, EC 3.5.3.1). Catalysed by arginase: arg (105363204).
(2) L-Ornithine <=> Putrescine. L-Ornithine <=> Putrescine + CO2 (R00670, EC 4.1.1.17). Catalysed by ornithine decarboxylase: 105366278, 105367277.

GABA biosynthesis, eukaryotes, putrescine => GABA (module M00135, complete in this genome)
(1) Putrescine <=> N-Acetylputrescine. Reaction R01156. No gene is listed for this step.
(2) N-Acetylputrescine <=> N4-Acetylaminobutanal. N-Acetylputrescine + H2O + Oxygen <=> N4-Acetylaminobutanal + Ammonia + Hydrogen peroxide (R04025, EC 1.4.3.4). Catalysed by monoamine oxidase: 105360671.
(3) N4-Acetylaminobutanal <=> 4-Acetamidobutanoate. N4-Acetylaminobutanal + NAD+ + H2O <=> 4-Acetamidobutanoate + NADH + H+ (R05050, EC 1.2.1.3). Catalysed by aldehyde dehydrogenase (NAD+): 105362794, 105362795, Aldh (105363806), Aldh-III (105365990); aldehyde dehydrogenase family 7 member A1: Aldh7A1 (105366902).
(4) 4-Acetamidobutanoate <=> 4-Aminobutanoate. Reaction R01987. No gene is listed for this step.

Glutathione biosynthesis, glutamate => glutathione (module M00118, complete in this genome)
(1) L-Glutamate <=> gamma-L-Glutamyl-L-cysteine. ATP + L-Glutamate + L-Cysteine <=> ADP + Orthophosphate + gamma-L-Glutamyl-L-cysteine (R00894, EC 6.3.2.2). Catalysed by glutamate---cysteine ligase catalytic subunit: Gclc (105361048); glutamate---cysteine ligase regulatory subunit: Gclm (105363496).
(2) gamma-L-Glutamyl-L-cysteine <=> Glutathione. ATP + gamma-L-Glutamyl-L-cysteine + Glycine <=> ADP + Orthophosphate + Glutathione (R00497, EC 6.3.2.3). Catalysed by glutathione synthase: 105364754.

Sphingosine degradation (module M00100, complete in this genome)
(1) Sphingosine <=> Sphingosine 1-phosphate. Sphingosine + ATP <=> Sphingosine 1-phosphate + ADP (R01926, EC 2.7.1.91). Catalysed by sphingosine kinase: Sk2 (105361996).
(2) Sphingosine 1-phosphate <=> Ethanolamine phosphate. Sphingosine 1-phosphate <=> Ethanolamine phosphate + Hexadecenal (R06516, EC 4.1.2.27). Catalysed by sphinganine-1-phosphate aldolase: Sply (105362126).

Glycogen degradation, glycogen => glucose-6P (module M00855, complete in this genome)
(1) Starch <=> D-Glucose 1-phosphate. Starch + Orthophosphate <=> Amylose + D-Glucose 1-phosphate (R02111, EC 2.4.1.1). Catalysed by glycogen phosphorylase: Glyp (105362840); glycogen debranching enzyme: 105359595.
(2) D-Glucose 1-phosphate <=> D-Glucose 6-phosphate (R08639, EC 5.4.2.2). Catalysed by phosphoglucomutase: Pgm1.

GDP-L-Fuc biosynthesis, GDP-Man => GDP-L-Fuc (module M01016, complete in this genome)
(1) GDP-mannose <=> GDP-4-dehydro-6-deoxy-D-mannose. GDP-mannose <=> GDP-4-dehydro-6-deoxy-D-mannose + H2O (R00888, EC 4.2.1.47). Catalysed by GDPmannose 4,6-dehydratase: Gmd (105360104).
(2) GDP-4-dehydro-6-deoxy-D-mannose <=> GDP-L-fucose. GDP-L-fucose + NADP+ <=> GDP-4-dehydro-6-deoxy-D-mannose + NADPH + H+ (R05692, EC 1.1.1.271). Catalysed by GDP-L-fucose synthase: Gmer (105365323).

Glycolysis (Embden-Meyerhof pathway), glucose => pyruvate (module M00001, partly present)
(1) alpha-D-Glucose <=> alpha-D-Glucose 6-phosphate. Reaction R01786 (Hex-A), as in step 1 of module M00549. Alternatively: alpha-D-Glucose + ADP <=> alpha-D-Glucose 6-phosphate + AMP (R09085, EC 2.7.1.147). Catalysed by ADP-dependent glucokinase: 105367804.
(2) alpha-D-Glucose 6-phosphate <=> D-Fructose 6-phosphate. Reaction R13199 (Pgi), as in step 9 of module M00004.
(3) D-Fructose 6-phosphate <=> D-Fructose 1,6-bisphosphate. ATP + D-Fructose 6-phosphate <=> ADP + D-Fructose 1,6-bisphosphate (R00756, EC 2.7.1.11). Catalysed by 6-phosphofructokinase 1: Pfk (105363131).
(4) D-Fructose 1,6-bisphosphate <=> Glycerone phosphate + D-Glyceraldehyde 3-phosphate (R01068, EC 4.1.2.13). Catalysed by fructose-bisphosphate aldolase, class I: Ald1 (105362574).
(5) Glycerone phosphate <=> D-Glyceraldehyde 3-phosphate. D-Glyceraldehyde 3-phosphate <=> Glycerone phosphate (R01015, EC 5.3.1.1). Catalysed by triosephosphate isomerase (TIM): Tpi (105365886).
(6) D-Glyceraldehyde 3-phosphate <=> 3-Phospho-D-glyceroyl phosphate. Reaction R01061 or R01063. No gene is listed for this step.
(7) 3-Phospho-D-glyceroyl phosphate <=> 3-Phospho-D-glycerate. ATP + 3-Phospho-D-glycerate <=> ADP + 3-Phospho-D-glyceroyl phosphate (R01512, EC 2.7.2.3). Catalysed by phosphoglycerate kinase: Pgk (105363262).
(8) 3-Phospho-D-glycerate <=> 2-Phospho-D-glycerate. 2-Phospho-D-glycerate <=> 3-Phospho-D-glycerate (R01518, EC 5.4.2.11). Catalysed by 2,3-bisphosphoglycerate-dependent phosphoglycerate mutase: Pglym78 (105367887).
(9) 2-Phospho-D-glycerate <=> Phosphoenolpyruvate. 2-Phospho-D-glycerate <=> Phosphoenolpyruvate + H2O (R00658, EC 4.2.1.11). Catalysed by enolase 1/2/3: 105360320, Eno (105365546), 105367008.
(10) Phosphoenolpyruvate <=> Pyruvate. ATP + Pyruvate <=> ADP + Phosphoenolpyruvate (R00200, EC 2.7.1.40). Catalysed by pyruvate kinase: 105360972.

Reductive pentose phosphate cycle (Calvin cycle) (module M00165, partly present)
(1) CO2 + D-Ribulose 1,5-bisphosphate <=> 3-Phospho-D-glycerate. Reaction R00024. No gene is listed for this step.
(2) 3-Phospho-D-glycerate <=> 3-Phospho-D-glyceroyl phosphate. Reaction R01512 (Pgk), as in step 7 of module M00001.
(3) 3-Phospho-D-glyceroyl phosphate <=> D-Glyceraldehyde 3-phosphate. Reaction R01061 or R01063. No gene is listed for this step.
(4) D-Glyceraldehyde 3-phosphate <=> Glycerone phosphate. Reaction R01015 (Tpi), as in step 5 of module M00001.
(5) D-Glyceraldehyde 3-phosphate + Glycerone phosphate <=> D-Fructose 1,6-bisphosphate. Reaction R01068 (Ald1), as in step 4 of module M00001.
(6) D-Fructose 1,6-bisphosphate <=> D-Fructose 6-phosphate. D-Fructose 1,6-bisphosphate + H2O <=> D-Fructose 6-phosphate + Orthophosphate (R00762, EC 3.1.3.11). Catalysed by fructose-1,6-bisphosphatase I: fbp (105368192).
(7) D-Fructose 6-phosphate + D-Glyceraldehyde 3-phosphate <=> D-Erythrose 4-phosphate + D-Xylulose 5-phosphate. Reaction R01067 (105365707), as in step 8 of module M00004.
(8) D-Erythrose 4-phosphate + Glycerone phosphate <=> Sedoheptulose 1,7-bisphosphate. Sedoheptulose 1,7-bisphosphate <=> Glycerone phosphate + D-Erythrose 4-phosphate (R01829, EC 4.1.2.13). Catalysed by fructose-bisphosphate aldolase, class I: Ald1.
(9) From the product of step 7: D-Erythrose 4-phosphate + D-Fructose 6-phosphate <=> Sedoheptulose 7-phosphate + D-Glyceraldehyde 3-phosphate. Reaction R08575 (Taldo), as in step 7 of module M00004.
(10) From the product of step 8: Sedoheptulose 1,7-bisphosphate <=> Sedoheptulose 7-phosphate. Reaction R01845. No gene is listed for this step.
(11) Sedoheptulose 7-phosphate + D-Glyceraldehyde 3-phosphate <=> D-Ribose 5-phosphate + D-Xylulose 5-phosphate. Reaction R01641 (105365707), as in step 6 of module M00004.
(12) D-Ribose 5-phosphate <=> D-Ribulose 5-phosphate. Reaction R01056 (Rpi), as in step 5 of module M00004.
(13) From the product of step 11: D-Xylulose 5-phosphate <=> D-Ribulose 5-phosphate. Reaction R01529 (Rpe), as in step 4 of module M00004.
(14) D-Ribulose 5-phosphate <=> D-Ribulose 1,5-bisphosphate. Reaction R01523. No gene is listed for this step.

Lysine degradation, lysine => saccharopine => acetoacetyl-CoA (module M00032, partly present)
(1) L-Lysine <=> N6-(L-1,3-Dicarboxypropyl)-L-lysine. N6-(L-1,3-Dicarboxypropyl)-L-lysine + NADP+ + H2O <=> L-Lysine + 2-Oxoglutarate + NADPH + H+ (R00716, EC 1.5.1.8). Catalysed by alpha-aminoadipic semialdehyde synthase: LKRSDH (105362224).
(2) N6-(L-1,3-Dicarboxypropyl)-L-lysine <=> L-2-Aminoadipate 6-semialdehyde. N6-(L-1,3-Dicarboxypropyl)-L-lysine + NAD+ + H2O <=> L-Glutamate + L-2-Aminoadipate 6-semialdehyde + NADH + H+ (R02313, EC 1.5.1.9). Catalysed by alpha-aminoadipic semialdehyde synthase: LKRSDH.
(3) L-2-Aminoadipate 6-semialdehyde <=> L-2-Aminoadipate. L-2-Aminoadipate 6-semialdehyde + NAD+ + H2O <=> L-2-Aminoadipate + NADH + H+ (R03102, EC 1.2.1.31). Catalysed by aldehyde dehydrogenase family 7 member A1: Aldh7A1. Alternatively: L-2-Aminoadipate 6-semialdehyde + NADP+ + H2O <=> L-2-Aminoadipate + NADPH + H+ (R03103, EC 1.2.1.31). Catalysed by aldehyde dehydrogenase family 7 member A1: Aldh7A1.
(4) L-2-Aminoadipate <=> 2-Oxoadipate. L-2-Aminoadipate + 2-Oxoglutarate <=> 2-Oxoadipate + L-Glutamate (R01939, EC 2.6.1.39). Catalysed by kynurenine/2-aminoadipate aminotransferase: 105364139, 105365557.
(5) 2-Oxoadipate + Enzyme N6-(lipoyl)lysine => [Dihydrolipoyllysine-residue succinyltransferase] S-glutaryldihydrolipoyllysine. 2-Oxoadipate + Enzyme N6-(lipoyl)lysine <=> [Dihydrolipoyllysine-residue succinyltransferase] S-glutaryldihydrolipoyllysine + CO2 (R01940, EC 1.2.4.-). Catalysed by 2-oxoadipate dehydrogenase E1 component: 105362936. Alternatively: 2-Oxoadipate + Thiamin diphosphate <=> 4-Carboxy-1-hydroxybutyryl-ThPP + CO2 (R13166, EC 1.2.4.-). Catalysed by 2-oxoadipate dehydrogenase E1 component: 105362936. Then: 4-Carboxy-1-hydroxybutyryl-ThPP + Enzyme N6-(lipoyl)lysine <=> [Dihydrolipoyllysine-residue succinyltransferase] S-glutaryldihydrolipoyllysine + Thiamin diphosphate (R13167, EC 1.2.4.-). Catalysed by 2-oxoadipate dehydrogenase E1 component: 105362936.
(6) [Dihydrolipoyllysine-residue succinyltransferase] S-glutaryldihydrolipoyllysine => Glutaryl-CoA. Glutaryl-CoA + Enzyme N6-(dihydrolipoyl)lysine <=> CoA + [Dihydrolipoyllysine-residue succinyltransferase] S-glutaryldihydrolipoyllysine (R02571, EC 2.3.1.61). Catalysed by 2-oxoglutarate dehydrogenase E2 component (dihydrolipoamide succinyltransferase): 105367357.
* Alternative to steps 5-6: 2-Oxoadipate <=> Glutaryl-CoA. 2-Oxoadipate + CoA + NAD+ <=> Glutaryl-CoA + CO2 + NADH + H+ (R01933, EC 1.2.1.-). Catalysed by dihydrolipoyl dehydrogenase: 105360604; 2-oxoglutarate dehydrogenase E2 component (dihydrolipoamide succinyltransferase): 105367357; 2-oxoadipate dehydrogenase E1 component: 105362936.
(7) New starting compound: Enzyme N6-(dihydrolipoyl)lysine <=> Enzyme N6-(lipoyl)lysine. Reaction R07618 (105360604), as in step 6 of module M00009.
(8) From the product of step 6: Glutaryl-CoA <=> Crotonoyl-CoA. Glutaryl-CoA + Electron-transferring flavoprotein <=> Crotonoyl-CoA + Reduced electron-transferring flavoprotein + CO2 (R02488, EC 1.3.8.6). Catalysed by glutaryl-CoA dehydrogenase: 105360101.
(9) Crotonoyl-CoA <=> (S)-3-Hydroxybutanoyl-CoA. Reaction R03026 (Echs1, Mtpalpha), as in step 26 of module M00087.
(10) (S)-3-Hydroxybutanoyl-CoA <=> Acetoacetyl-CoA. Reaction R01975. No gene is listed for this step.

Methionine salvage pathway (module M00034, partly present)
(1) L-Methionine <=> S-Adenosyl-L-methionine. Reaction R00177 (Sam-S), as in step 1 of module M00035.
(2) S-Adenosyl-L-methionine <=> S-Adenosylmethioninamine. S-Adenosyl-L-methionine + H+ <=> S-Adenosylmethioninamine + CO2 (R00178, EC 4.1.1.50). Catalysed by S-adenosylmethionine decarboxylase: SamDC (105367534).
(3) S-Adenosylmethioninamine <=> 5'-Methylthioadenosine. S-Adenosylmethioninamine + Putrescine <=> 5'-Methylthioadenosine + Spermidine (R01920, EC 2.5.1.16). Catalysed by spermidine synthase: SpdS (105366965).
(4) 5'-Methylthioadenosine <=> 5-Methylthio-D-ribose. Reaction R01401. No gene is listed for this step.
(5) 5-Methylthio-D-ribose <=> S-Methyl-5-thio-D-ribose 1-phosphate. Reaction R04143. No gene is listed for this step.
* Alternative to steps 4-5: 5'-Methylthioadenosine <=> S-Methyl-5-thio-D-ribose 1-phosphate. 5'-Methylthioadenosine + Orthophosphate <=> Adenine + S-Methyl-5-thio-D-ribose 1-phosphate (R01402, EC 2.4.2.28). Catalysed by 5'-methylthioadenosine phosphorylase: 105367644.
(6) S-Methyl-5-thio-D-ribose 1-phosphate <=> S-Methyl-5-thio-D-ribulose 1-phosphate (R04420, EC 5.3.1.23). Catalysed by methylthioribose-1-phosphate isomerase: 105360951.
(7) S-Methyl-5-thio-D-ribulose 1-phosphate <=> 2,3-Diketo-5-methylthiopentyl-1-phosphate. S-Methyl-5-thio-D-ribulose 1-phosphate <=> 2,3-Diketo-5-methylthiopentyl-1-phosphate + H2O (R07392, EC 4.2.1.109). Catalysed by methylthioribulose-1-phosphate dehydratase: 105359241.
(8) 2,3-Diketo-5-methylthiopentyl-1-phosphate <=> 2-Hydroxy-3-keto-5-methylthiopentenyl-1-phosphate. Reaction R07393. No gene is listed for this step.
(9) 2-Hydroxy-3-keto-5-methylthiopentenyl-1-phosphate <=> 1,2-Dihydroxy-5-(methylthio)pent-1-en-3-one. Reaction R07394. No gene is listed for this step.
* Alternative to steps 8-9: 2,3-Diketo-5-methylthiopentyl-1-phosphate <=> 1,2-Dihydroxy-5-(methylthio)pent-1-en-3-one. 2,3-Diketo-5-methylthiopentyl-1-phosphate + H2O <=> 1,2-Dihydroxy-5-(methylthio)pent-1-en-3-one + Orthophosphate (R07395, EC 3.1.3.77). Catalysed by enolase-phosphatase E1: Enoph (105364685).
(10) 1,2-Dihydroxy-5-(methylthio)pent-1-en-3-one <=> 4-Methylthio-2-oxobutanoic acid. 1,2-Dihydroxy-5-(methylthio)pent-1-en-3-one + Oxygen <=> 4-Methylthio-2-oxobutanoic acid + Formate (R07364, EC 1.13.11.54). Catalysed by 1,2-dihydroxy-3-keto-5-methylthiopentene dioxygenase: Adi1 (105367943).
(11) 4-Methylthio-2-oxobutanoic acid <=> L-Methionine. 4-Methylthio-2-oxobutanoic acid + L-Glutamate <=> L-Methionine + 2-Oxoglutarate (R07396, EC 2.6.1.5). Catalysed by tyrosine aminotransferase: Tat.

Photorespiration (module M00532, partly present)
(1) D-Ribulose 1,5-bisphosphate <=> 2-Phosphoglycolate + 3-Phospho-D-glycerate. Reaction R03140. No gene is listed for this step.
(2) 2-Phosphoglycolate <=> Glycolate. 2-Phosphoglycolate + H2O <=> Glycolate + Orthophosphate (R01334, EC 3.1.3.18). Catalysed by phosphoglycolate phosphatase: 105365584.
(3) Glycolate + Oxygen <=> Glyoxylate + Hydrogen peroxide (R00475, EC 1.1.3.15). Catalysed by (S)-2-hydroxy-acid oxidase: Hao (105368602).
(4) Hydrogen peroxide => Oxygen. 2 Hydrogen peroxide <=> Oxygen + 2 H2O (R00009, EC 1.11.1.6). Catalysed by catalase: Cat (105360918).
